One subsystem of Lactobacillus plantarum strain PC520 (Tjmoutinho/Lactobacillus), a genome-scale metabolic model of Lactiplantibacillus plantarum: 15 reactions and 20 genes.
The model file names no subsystems; reactions are grouped by the subsystem or pathway that their identifiers have in BiGG, VMH, KEGG or MetaCyc, so a group may be only a fragment of its pathway.

1. beta-D-Glucose:NAD+ 1-oxoreductase, EC 1.1.1.118, 1.1.1.47
   NAD + beta-D-Glucose ⇌ NADH + H+ + Gluconolactone  (cytosol)
   Genes: 1590_._289_._peg_._503 or 1590_._289_._peg_._503

2. beta-D-Glucose:NADP+ 1-oxoreductase, EC 1.1.1.119, 1.1.1.47
   NADP + beta-D-Glucose ⇌ NADPH + H+ + Gluconolactone  (cytosol)
   Genes: 1590_._289_._peg_._503 or 1590_._289_._peg_._503

3. ATP:D-ribose 5-phosphotransferase, EC 2.7.1.15
   ATP + D-Ribose ⇌ ADP + H+ + ribose-5-phosphate  (cytosol)
   Genes: 1590_._289_._peg_._1163 or 1590_._289_._peg_._977

4. ATP:D-ribose-5-phosphate diphosphotransferase, EC 2.7.6.1
   ATP + ribose-5-phosphate ⇌ AMP + H+ + PRPP  (cytosol)
   Genes: 1590_._289_._peg_._248 or 1590_._289_._peg_._3250

5. Sedoheptulose-7-phosphate:D-glyceraldehyde-3-phosphate glycolaldehyde transferase, EC 2.2.1.1
   Glyceraldehyde3-phosphate + Sedoheptulose7-phosphate ⇌ ribose-5-phosphate + D-Xylulose5-phosphate  (cytosol)
   Genes: 1590_._289_._peg_._2619 or 1590_._289_._peg_._405

6. D-Ribose 1,5-phosphomutase, EC 5.4.2.2, 5.4.2.7
   Ribose 1-phosphate ⇌ ribose-5-phosphate  (cytosol)
   Genes: 1590_._289_._peg_._1030 or 1590_._289_._peg_._2226

7. D-Ribulose-5-phosphate 3-epimerase, EC 5.1.3.1
   D-Ribulose5-phosphate ⇌ D-Xylulose5-phosphate  (cytosol)
   Genes: 1590_._289_._peg_._1364

8. D-Xylulose 5-phosphate D-glyceraldehyde-3-phosphate-lyase (adding phosphate; acetyl-phosphate-forming), EC 4.1.2.22, 4.1.2.9
   Phosphate + D-Xylulose5-phosphate → H2O + Glyceraldehyde3-phosphate + Acetylphosphate  (cytosol)
   Genes: 1590_._289_._peg_._2631 or 1590_._289_._peg_._590

9. sedoheptulose-7-phosphate:D-glyceraldehyde-3-phosphate glyceronetransferase, EC 2.2.1.2
   Glyceraldehyde3-phosphate + Sedoheptulose7-phosphate ⇌ D-fructose-6-phosphate + D-Erythrose4-phosphate  (cytosol)
   Genes: 1590_._289_._peg_._2620 or 1590_._289_._peg_._637

10. ATP:2-dehydro-3-deoxy-D-gluconate 6-phosphotransferase, EC 2.7.1.178, 2.7.1.45
   ATP + 2-keto-3-deoxygluconate ⇌ ADP + H+ + 2-Keto-3-deoxy-6-phosphogluconate  (cytosol)
   Genes: 1590_._289_._peg_._2267

11. Deoxyribokinase, EC 2.7.1.15
   ADP + H+ + deoxyribose-5-phosphate ⇌ ATP + Thyminose  (cytosol)
   Genes: 1590_._289_._peg_._1163 or 1590_._289_._peg_._977

12. ATP:D-Gluconate 6-phosphotransferase, EC 2.7.1.12
   ATP + GLCN ⇌ ADP + H+ + 6-Phospho-D-gluconate  (cytosol)
   Genes: 1590_._289_._peg_._3024 or 1590_._289_._peg_._3024

13. 6-Phospho-D-gluconate:NADP+ 2-oxidoreductase (decarboxylating), EC 1.1.1.351, 1.1.1.44
   NADP + 6-Phospho-D-gluconate → NADPH + CO2 + D-Ribulose5-phosphate  (cytosol)
   Genes: 1590_._289_._peg_._1436 or 1590_._289_._peg_._3025

14. beta-D-Glucose-6-phosphate:NADP+ 1-oxoreductase, EC 1.1.1.49
   NADP + beta-D-Glucose 6-phosphate ⇌ NADPH + H+ + 6-phospho-D-glucono-1-5-lactone  (cytosol)
   Genes: 1590_._289_._peg_._572

15. 6-Phospho-D-glucono-1,5-lactone lactonohydrolase, EC 3.1.1.31
   H2O + 6-phospho-D-glucono-1-5-lactone → H+ + 6-Phospho-D-gluconate  (cytosol)
   Genes: 1590_._289_._peg_._1750

Genes: 1590_._289_._peg_._503, 1590_._289_._peg_._1163, 1590_._289_._peg_._977, 1590_._289_._peg_._2267, 1590_._289_._peg_._1364, 1590_._289_._peg_._1750, 1590_._289_._peg_._2620, 1590_._289_._peg_._637, 1590_._289_._peg_._248, 1590_._289_._peg_._3250, 1590_._289_._peg_._1436, 1590_._289_._peg_._3025, 1590_._289_._peg_._2631, 1590_._289_._peg_._590, 1590_._289_._peg_._2619, 1590_._289_._peg_._405, 1590_._289_._peg_._3024, 1590_._289_._peg_._572, 1590_._289_._peg_._1030, 1590_._289_._peg_._2226

Subsystem: Pentose phosphate pathway